Biotin metabolism in Firmicutes bacterium CAG:103
Subsystem of 1262999.0 (lanl/friendlyNets), a genome-scale metabolic model of Firmicutes bacterium CAG:103. It holds 4 reactions and 1 gene.
The model file names no subsystems; reactions are grouped by the subsystem or pathway that their identifiers have in BiGG, VMH, KEGG or MetaCyc, so a group may be only a fragment of its pathway.

reaction | equation | compartment | EC | gene rule | PMID
rxn00792_c0: Biotin:CoA ligase (AMP-forming) | BIOT + ATP -> PPi + Biotinyl-5-AMP | cytosol | 6.2.1.11, 6.3.4.10, 6.3.4.11 | CCX45370.1 | -
rxn06864_c0: Biotinyl-5'-AMP:apo-[carboxylase] ligase (AMP-forming) | Biotinyl-5-AMP + Apo-[carboxylase] <-> AMP + H+ + Holo-[carboxylase] | cytosol | 6.3.4.10, 6.3.4.11, 6.3.4.15 | CCX45370.1 | -
rxn02312_c0: S-Adenosyl-L-methionine:8-amino-7-oxononanoate aminotransferase | 8-Amino-7-oxononanoate + S-Adenosyl-L-methionine -> 7-8-Diaminononanoate + S-Adenosyl-4-methylthio-2-oxobutanoate | cytosol | 2.6.1.62 | - | -
rxn02277_c0: 7,8-Diaminononanoate:carbon-dioxide cyclo-ligase | ATP + CO2 + 7-8-Diaminononanoate -> ADP + Phosphate + 3 H+ + Dethiobiotin | cytosol | 6.3.3.3 | - | -